4 hydroxyphenylacetate catabolism in an organism or community that the file does not name
Subsystem of YK0002 (franciscozorrilla/melanie_screen_GEMs), a genome-scale metabolic model of an organism or community that the file does not name. It holds 5 reactions and 2 genes.
The model file names no subsystems; reactions are grouped by the subsystem or pathway that their identifiers have in BiGG, VMH, KEGG or MetaCyc, so a group may be only a fragment of its pathway.

reaction | equation | compartment | EC | gene rule | PMID
4 hydroxyphenylacetate 3 monooxygenase FADH2 | Flavin adenine dinucleotide reduced + O2 + 4-Hydroxyphenylacetate → Flavin adenine dinucleotide oxidized + H2O + 3-4-Dihydroxyphenylacetate | cytosol | 1.14.14.9 | NZ_CP030105_1_2730 | -
3 4 dihydroxyphenylacetate 2 3 dioxygenase | O2 + 3-4-Dihydroxyphenylacetate → H+ + 2-Hydroxy-5-carboxymethylmuconate-Semialdehyde | cytosol | 1.13.11.15 | - | -
4 carboxy 2 hydroxymuconate 6 semialdehyde dehydrogenase | H2O + Nicotinamide adenine dinucleotide + 2-Hydroxy-5-carboxymethylmuconate-Semialdehyde → 2 H+ + Nicotinamide adenine dinucleotide - reduced + 5-Carboxymethyl-2-hydroxymuconate | cytosol | 1.2.1.60 | - | -
5 carboxymethyl 2 hydroxymuconate delta isomerase | 5-Carboxymethyl-2-hydroxymuconate → 5-Carboxy-2-oxohept-3-enedioate | cytosol | 5.3.3.10 | - | -
5 carboxy 2 oxohept 3 enedioate decarboxylation | H+ + 5-Carboxy-2-oxohept-3-enedioate → CO2 + 2-Hydroxyhepta-2-4-dienedioate | cytosol | - | NZ_CP030105_1_413 | -

Genes: NZ_CP030105_1_2730, NZ_CP030105_1_413